# Efferocytosis - Xanthomonas oryzae pv. oryzicola CFBP7342
KEGG pathway xoz04148
Organism: Xanthomonas oryzae pv. oryzicola CFBP7342 (Prokaryotes > Bacteria > other Gammaproteobacteria > Xanthomonas)
Derived from the reference map by orthology, which does not show that the pathway is active here.
Only part of this genome's gene assignments is listed here.
Class: Cellular Processes > Transport and catabolism

Genes
BE73_09615: ubiquinol-cytochrome C reductase [K00411; EC 7.1.1.8]
BE73_01950: arginase [K01476; EC 3.5.3.1]
